# Degradation of flavonoids - Salmonella enterica subsp. enterica serovar Typhimurium 798
KEGG pathway sef00946
Organism: Salmonella enterica subsp. enterica serovar Typhimurium 798 (Prokaryotes > Bacteria > Enterobacteria > Salmonella)
Derived from the reference map by orthology, which does not show that the pathway is active here.
Class: Metabolism > Biosynthesis of other secondary metabolites

Reactions:
Daidzin => Daidzein. Daidzin + H2O <=> Daidzein + beta-D-Glucose (R13051, EC 3.2.1.21). Catalysed by beta-glucosidase: bglX (UMN798_2338).
Genistin => Genistein. Genistin + H2O <=> Genistein + beta-D-Glucose (R13052, EC 3.2.1.21). Catalysed by beta-glucosidase: bglX.
Isoquercitrin => Quercetin. Isoquercitrin + H2O <=> Quercetin + beta-D-Glucose (R13065, EC 3.2.1.21). Catalysed by beta-glucosidase: bglX.
Naringenin 7-O-beta-D-glucoside => Naringenin. Naringenin 7-O-beta-D-glucoside + H2O <=> Naringenin + beta-D-Glucose (R13081, EC 3.2.1.21). Catalysed by beta-glucosidase: bglX.
